# Biosynthesis of cofactors - Rossellomorea sp. y25 (part 2 of 2)
KEGG pathway ross01240
Organism: Rossellomorea sp. y25 (Prokaryotes > Bacteria > Bacilli > Rossellomorea)
Derived from the reference map by orthology, which does not show that the pathway is active here.

Heme biosynthesis, plants and bacteria, glutamate => heme (module M00121, partly present):
9) Protoporphyrinogen IX => Protoporphyrin. Protoporphyrinogen IX + 3 Oxygen <=> Protoporphyrin + 3 Hydrogen peroxide (R03222, EC 1.3.3.4). Catalysed by protoporphyrinogen/coproporphyrinogen III oxidase: hemY, V2W31_11220.
10) Protoporphyrin => Heme. Protoporphyrin + Fe2+ <=> Heme + 2 H+ (R00310, EC 4.98.1.1). Catalysed by protoporphyrin/coproporphyrin ferrochelatase: hemH.

Cobalamin biosynthesis, cobyrinate a,c-diamide => cobalamin (module M00122, partly present):
1) Cob(II)yrinate a,c diamide => Adenosyl cobyrinate a,c diamide. 2 ATP + 2 Cob(II)yrinate a,c diamide + [Reduced NADPH---hemoprotein reductase] <=> 2 Triphosphate + 2 Adenosyl cobyrinate a,c diamide + [Oxidized NADPH---hemoprotein reductase] (R12184, EC 2.5.1.17). Catalysed by cob(I)alamin adenosyltransferase: V2W31_06735, V2W31_12675.
2) Adenosyl cobyrinate a,c diamide => Adenosyl cobyrinate hexaamide. Reaction R05225. No gene is listed for this step.
3) Adenosyl cobyrinate hexaamide => Adenosyl cobinamide. ATP + Adenosyl cobyrinate hexaamide + (R)-1-Aminopropan-2-ol <=> ADP + Orthophosphate + Adenosyl cobinamide (R07302, EC 6.3.1.10). Catalysed by adenosylcobinamide-phosphate synthase: cbiB (V2W31_20190).
4) Adenosyl cobinamide => Adenosyl cobinamide phosphate. Adenosyl cobinamide + ATP <=> Adenosyl cobinamide phosphate + ADP (R05221, EC 2.7.1.156). Catalysed by adenosylcobinamide kinase / adenosylcobinamide-phosphate guanylyltransferase: V2W31_12695. Alternatively: Adenosyl cobinamide + GTP <=> Adenosyl cobinamide phosphate + GDP (R06558, EC 2.7.1.156). Catalysed by adenosylcobinamide kinase / adenosylcobinamide-phosphate guanylyltransferase: V2W31_12695.
Alternative to steps 3-4: Adenosyl cobyrinate hexaamide => Adenosyl cobinamide phosphate. Adenosyl cobyrinate hexaamide + D-1-Aminopropan-2-ol O-phosphate + ATP <=> Adenosyl cobinamide phosphate + ADP + Orthophosphate (R06529, EC 6.3.1.10). Catalysed by adenosylcobinamide-phosphate synthase: cbiB.
5) Adenosyl cobinamide phosphate => Adenosine-GDP-cobinamide. Adenosyl cobinamide phosphate + GTP <=> Adenosine-GDP-cobinamide + Diphosphate (R05222, EC 2.7.7.62). Catalysed by adenosylcobinamide kinase / adenosylcobinamide-phosphate guanylyltransferase: V2W31_12695.
6) New starting compound: Dimethylbenzimidazole => N1-(5-Phospho-alpha-D-ribosyl)-5,6-dimethylbenzimidazole. Reaction R04148. No gene is listed for this step.
7) N1-(5-Phospho-alpha-D-ribosyl)-5,6-dimethylbenzimidazole => alpha-Ribazole. N1-(5-Phospho-alpha-D-ribosyl)-5,6-dimethylbenzimidazole + H2O <=> alpha-Ribazole + Orthophosphate (R04594, EC 3.1.3.73). Catalysed by alpha-ribazole phosphatase: V2W31_12685.
8) Adenosine-GDP-cobinamide + alpha-Ribazole => Cobamide coenzyme. Cobamide coenzyme + GMP <=> Adenosine-GDP-cobinamide + alpha-Ribazole (R05223, EC 2.7.8.26). Catalysed by adenosylcobinamide-GDP ribazoletransferase: V2W31_12690.

Pimeloyl-ACP biosynthesis, BioC-BioH pathway, malonyl-ACP => pimeloyl-ACP (module M00572, partly present):
1) Malonyl-[acyl-carrier protein] => Malonyl-[acp] methyl ester. Reaction R09543. No gene is listed for this step.
2) Malonyl-[acp] methyl ester => 3-Ketoglutaryl-[acp] methyl ester. Malonyl-[acp] methyl ester + Malonyl-[acyl-carrier protein] <=> 3-Ketoglutaryl-[acp] methyl ester + CO2 + Acyl-carrier protein (R10115, EC 2.3.1.179). Catalysed by 3-oxoacyl-[acyl-carrier-protein] synthase II: fabF (V2W31_08210), V2W31_20900.
3) 3-Ketoglutaryl-[acp] methyl ester => 3-Hydroxyglutaryl-[acp] methyl ester. 3-Ketoglutaryl-[acp] methyl ester + NADPH + H+ <=> 3-Hydroxyglutaryl-[acp] methyl ester + NADP+ (R10116, EC 1.1.1.100). Catalysed by 3-oxoacyl-[acyl-carrier protein] reductase: V2W31_05470, fabG (V2W31_07930), fabG (V2W31_09755), V2W31_10255, fabG (V2W31_12265), V2W31_13405, V2W31_20490.
4) 3-Hydroxyglutaryl-[acp] methyl ester => Enoylglutaryl-[acp] methyl ester. 3-Hydroxyglutaryl-[acp] methyl ester <=> Enoylglutaryl-[acp] methyl ester + H2O (R10117, EC 4.2.1.59). Catalysed by 3-hydroxyacyl-[acyl-carrier-protein] dehydratase: fabZ (V2W31_21945).
5) Enoylglutaryl-[acp] methyl ester => Glutaryl-[acp] methyl ester. Enoylglutaryl-[acp] methyl ester + NADPH + H+ <=> Glutaryl-[acp] methyl ester + NADP+ (R10118, EC 1.3.1.10). Catalysed by enoyl-[acyl-carrier protein] reductase I: fabI (V2W31_08365).
6) Glutaryl-[acp] methyl ester => 3-Ketopimeloyl-[acp] methyl ester. Glutaryl-[acp] methyl ester + Malonyl-[acyl-carrier protein] <=> 3-Ketopimeloyl-[acp] methyl ester + CO2 + Acyl-carrier protein (R10119, EC 2.3.1.179). Catalysed by 3-oxoacyl-[acyl-carrier-protein] synthase II: fabF, V2W31_20900.
7) 3-Ketopimeloyl-[acp] methyl ester => 3-Hydroxypimeloyl-[acp] methyl ester. 3-Ketopimeloyl-[acp] methyl ester + NADPH + H+ <=> 3-Hydroxypimeloyl-[acp] methyl ester + NADP+ (R10120, EC 1.1.1.100). Catalysed by 3-oxoacyl-[acyl-carrier protein] reductase: V2W31_05470, fabG, V2W31_10255, V2W31_13405, V2W31_20490.
8) 3-Hydroxypimeloyl-[acp] methyl ester => Enoylpimeloyl-[acp] methyl ester. 3-Hydroxypimeloyl-[acp] methyl ester <=> Enoylpimeloyl-[acp] methyl ester + H2O (R10121, EC 4.2.1.59). Catalysed by 3-hydroxyacyl-[acyl-carrier-protein] dehydratase: fabZ.
9) Enoylpimeloyl-[acp] methyl ester => Pimeloyl-[acyl-carrier protein] methyl ester. Enoylpimeloyl-[acp] methyl ester + NADPH + H+ <=> Pimeloyl-[acyl-carrier protein] methyl ester + NADP+ (R10122, EC 1.3.1.10). Catalysed by enoyl-[acyl-carrier protein] reductase I: fabI.
10) Pimeloyl-[acyl-carrier protein] methyl ester => Pimeloyl-[acyl-carrier protein]. Reaction R09725. No gene is listed for this step.

Thiamine biosynthesis, prokaryotes, AIR (+ DXP/glycine) => TMP/TPP (module M00895, partly present):
1) Sulfur-carrier protein => Adenylyl-[sulfur-carrier protein]. Sulfur-carrier protein + ATP <=> Adenylyl-[sulfur-carrier protein] + Diphosphate (R07459, EC 2.7.7.73). Catalysed by sulfur carrier protein ThiS adenylyltransferase: V2W31_12335.
2) Adenylyl-[sulfur-carrier protein] => Thiocarboxy-[sulfur-carrier protein]. [Enzyme]-S-sulfanylcysteine + Adenylyl-[sulfur-carrier protein] + Reduced acceptor <=> AMP + Thiocarboxy-[sulfur-carrier protein] + [Enzyme]-cysteine + Acceptor (R07461, EC 2.8.1.4). Catalysed by tRNA uracil 4-sulfurtransferase: thiI (V2W31_17990).
3) New starting compound: Glycine => Iminoglycine. Glycine + Oxygen <=> Iminoglycine + Hydrogen peroxide (R07463, EC 1.4.3.19). Catalysed by glycine oxidase: thiO (V2W31_12350).
4) 1-Deoxy-D-xylulose 5-phosphate + Iminoglycine + Thiocarboxy-[sulfur-carrier protein] => 2-[(2R,5Z)-2-Carboxy-4-methylthiazol-5(2H)-ylidene]ethyl phosphate. 1-Deoxy-D-xylulose 5-phosphate + Iminoglycine + Thiocarboxy-[sulfur-carrier protein] <=> 2-[(2R,5Z)-2-Carboxy-4-methylthiazol-5(2H)-ylidene]ethyl phosphate + Sulfur-carrier protein + 2 H2O (R10247, EC 2.8.1.10). Catalysed by thiazole synthase: V2W31_12340.
5) 2-[(2R,5Z)-2-Carboxy-4-methylthiazol-5(2H)-ylidene]ethyl phosphate <=> 2-(2-Carboxy-4-methylthiazol-5-yl)ethyl phosphate (R09977, EC 5.3.99.10). Catalysed by thiazole tautomerase (transcriptional regulator TenI): V2W31_12355.
6) New starting compound: Aminoimidazole ribotide => 4-Amino-2-methyl-5-(phosphooxymethyl)pyrimidine. Aminoimidazole ribotide + S-Adenosyl-L-methionine <=> 4-Amino-2-methyl-5-(phosphooxymethyl)pyrimidine + 5'-Deoxyadenosine + L-Methionine + Formate + CO (R03472, EC 4.1.99.17). Catalysed by phosphomethylpyrimidine synthase: thiC (V2W31_18420).
7) 4-Amino-2-methyl-5-(phosphooxymethyl)pyrimidine => 4-Amino-5-hydroxymethyl-2-methylpyrimidine diphosphate. ATP + 4-Amino-2-methyl-5-(phosphooxymethyl)pyrimidine <=> ADP + 4-Amino-5-hydroxymethyl-2-methylpyrimidine diphosphate (R04509, EC 2.7.4.7). Catalysed by hydroxymethylpyrimidine/phosphomethylpyrimidine kinase: thiD (V2W31_12330).
8) 4-Amino-5-hydroxymethyl-2-methylpyrimidine diphosphate + 2-(2-Carboxy-4-methylthiazol-5-yl)ethyl phosphate => Thiamin monophosphate. 4-Amino-5-hydroxymethyl-2-methylpyrimidine diphosphate + 2-(2-Carboxy-4-methylthiazol-5-yl)ethyl phosphate <=> Thiamin monophosphate + Diphosphate + CO2 (R10712, EC 2.5.1.3). Catalysed by thiamine-phosphate pyrophosphorylase: thiE (V2W31_12325).
9) Thiamin monophosphate => Thiamin diphosphate. Reaction R00617. No gene is listed for this step.

NAD biosynthesis, tryptophan => quinolinate => NAD (module M00912, partly present):
1) L-Tryptophan => L-Formylkynurenine. L-Tryptophan + Oxygen <=> L-Formylkynurenine (R00678, EC 1.13.11.11). Catalysed by tryptophan 2,3-dioxygenase: kynA (V2W31_08560).
2) L-Formylkynurenine => L-Kynurenine. L-Formylkynurenine + H2O <=> Formate + L-Kynurenine (R01959, EC 3.5.1.9). Catalysed by arylformamidase: kynB (V2W31_02525), V2W31_14675.
3) L-Kynurenine => 3-Hydroxy-L-kynurenine. Reaction R01960. No gene is listed for this step.
4) 3-Hydroxy-L-kynurenine => 3-Hydroxyanthranilate. 3-Hydroxy-L-kynurenine + H2O <=> 3-Hydroxyanthranilate + L-Alanine (R02668, EC 3.7.1.3). Catalysed by kynureninase: kynU (V2W31_02530).
5) 3-Hydroxyanthranilate => 2-Amino-3-carboxymuconate semialdehyde. 3-Hydroxyanthranilate + Oxygen <=> 2-Amino-3-carboxymuconate semialdehyde (R02665, EC 1.13.11.6). Catalysed by 3-hydroxyanthranilate 3,4-dioxygenase: V2W31_07715.
6) 2-Amino-3-carboxymuconate semialdehyde => Quinolinate. Quinolinate + H2O <=> 2-Amino-3-carboxymuconate semialdehyde (R04293). Non-enzymatic.
7) Quinolinate => Nicotinate D-ribonucleotide. Reaction R03348 (nadC), as in step 3 of module M00115.
8) Nicotinate D-ribonucleotide => Deamino-NAD+. Reaction R03005 (V2W31_15670), as in step 4 of module M00115.
9) Deamino-NAD+ => NAD+. Reaction R00189 (nadE), as in step 5 of module M00115.

De novo pyrimidine biosynthesis, glutamine (+ PRPP) => UMP (module M00051, partly present):
1) L-Glutamine => Carbamoyl phosphate. 2 ATP + L-Glutamine + HCO3- + H2O <=> 2 ADP + Orthophosphate + L-Glutamate + Carbamoyl phosphate (R00575, EC 6.3.5.5). Catalysed by carbamoyl-phosphate synthase large subunit: V2W31_01865, carB (V2W31_09600); carbamoyl-phosphate synthase small subunit: V2W31_01860, V2W31_09595.
2) Carbamoyl phosphate => N-Carbamoyl-L-aspartate. Carbamoyl phosphate + L-Aspartate <=> Orthophosphate + N-Carbamoyl-L-aspartate (R01397, EC 2.1.3.2). Catalysed by aspartate carbamoyltransferase catalytic subunit: V2W31_09585.
3) N-Carbamoyl-L-aspartate => (S)-Dihydroorotate. (S)-Dihydroorotate + H2O <=> N-Carbamoyl-L-aspartate (R01993, EC 3.5.2.3). Catalysed by dihydroorotase: V2W31_09590.
4) (S)-Dihydroorotate => Orotate. (S)-Dihydroorotate + NAD+ <=> Orotate + H+ + NADH (R01869, EC 1.3.1.14). Catalysed by dihydroorotate dehydrogenase electron transfer subunit: V2W31_09605; dihydroorotate dehydrogenase (NAD+) catalytic subunit: V2W31_09610.
5) Orotate + 5-Phospho-alpha-D-ribose 1-diphosphate => Orotidine 5'-phosphate. Orotidine 5'-phosphate + Diphosphate <=> Orotate + 5-Phospho-alpha-D-ribose 1-diphosphate (R01870, EC 2.4.2.10). Catalysed by orotate phosphoribosyltransferase: pyrE (V2W31_09620).
6) Orotidine 5'-phosphate => UMP. Orotidine 5'-phosphate <=> UMP + CO2 (R00965, EC 4.1.1.23). Catalysed by orotidine-5'-phosphate decarboxylase: pyrF (V2W31_09615).

Further reactions:
2-Methoxy-6-all-trans-polyprenyl-1,4-benzoquinol => 5-Methoxy-2-methyl-3-(all-trans-polyprenyl)benzene-1,4-diol. S-Adenosyl-L-methionine + 2-Methoxy-6-all-trans-polyprenyl-1,4-benzoquinol <=> S-Adenosyl-L-homocysteine + 5-Methoxy-2-methyl-3-(all-trans-polyprenyl)benzene-1,4-diol (R09737, EC 2.1.1.201). Catalysed by demethylmenaquinone methyltransferase / 2-methoxy-6-polyprenyl-1,4-benzoquinol methylase: V2W31_14135.
D-Fructose 6-phosphate => D-Mannose 6-phosphate. D-Mannose 6-phosphate <=> D-Fructose 6-phosphate (R00772, EC 5.3.1.8). Catalysed by mannose-6-phosphate isomerase: manA (V2W31_21535), manA (V2W31_21600).
D-Glucose 1-phosphate => UDP-glucose. UTP + D-Glucose 1-phosphate <=> Diphosphate + UDP-glucose (R00289, EC 2.7.7.9). Catalysed by UTP--glucose-1-phosphate uridylyltransferase: galU (V2W31_20615), galU (V2W31_21735).
UDP-glucose => UDP-glucuronate. UDP-glucose + H2O + 2 NAD+ <=> UDP-glucuronate + 2 NADH + 2 H+ (R00286, EC 1.1.1.22). Catalysed by UDPglucose 6-dehydrogenase: V2W31_20610, V2W31_21670.
2-Oxo-3-hydroxy-4-phosphobutanoate <=> O-Phospho-4-hydroxy-L-threonine. O-Phospho-4-hydroxy-L-threonine + 2-Oxoglutarate <=> 2-Oxo-3-hydroxy-4-phosphobutanoate + L-Glutamate (R05085, EC 2.6.1.52). Catalysed by phosphoserine aminotransferase: serC (V2W31_20140).
Thiamin monophosphate => Thiamine. Thiamin monophosphate + H2O <=> Thiamine + Orthophosphate (R02135, EC 3.1.3.1). Catalysed by alkaline phosphatase: V2W31_19475, V2W31_21885.
Thiamine => Thiamin diphosphate. ATP + Thiamine <=> AMP + Thiamin diphosphate (R00619, EC 2.7.6.2). Catalysed by thiamine pyrophosphokinase: V2W31_09700.
Pimelate => Pimeloyl-CoA. ATP + Pimelate + CoA <=> AMP + Diphosphate + Pimeloyl-CoA (R03209, EC 6.2.1.14). Catalysed by 6-carboxyhexanoate--CoA ligase: bioW (V2W31_17285).
3-Aminopropanal => beta-Alanine. 3-Aminopropanal + NAD+ + H2O <=> beta-Alanine + NADH + H+ (R00904, EC 1.2.1.3). Catalysed by aldehyde dehydrogenase (NAD+): V2W31_02310, V2W31_18865.
8-Amino-7-(carboxyamino)nonanoate => Dethiobiotin. 8-Amino-7-(carboxyamino)nonanoate + ATP <=> Dethiobiotin + ADP + Orthophosphate (R12934, EC 6.3.3.3). Catalysed by dethiobiotin synthetase: bioD.
[Lipoyl-carrier protein E2]-N6-octanoyl-L-lysine => Enzyme N6-(dihydrolipoyl)lysine. [Lipoyl-carrier protein E2]-N6-octanoyl-L-lysine + [Fe-S] cluster scaffold protein carrying a [4Fe-4S]2+ cluster + 2 S-Adenosyl-L-methionine + 2 Reduced [2Fe-2S] ferredoxin + 8 H+ <=> Enzyme N6-(dihydrolipoyl)lysine + [Fe-S] cluster scaffold protein + 2 Hydrogen sulfide + 4 Fe2+ + 2 L-Methionine + 2 5'-Deoxyadenosine + 2 Oxidized [2Fe-2S] ferredoxin (R12423, EC 2.8.1.8). Catalysed by lipoyl synthase: lipA.
D-Ribose 5-phosphate + D-Glyceraldehyde 3-phosphate + L-Glutamine => Pyridoxal phosphate. D-Ribose 5-phosphate + D-Glyceraldehyde 3-phosphate + L-Glutamine <=> Pyridoxal phosphate + L-Glutamate + 3 H2O + Orthophosphate (R10089, EC 4.3.3.6). Catalysed by pyridoxal 5'-phosphate synthase pdxS subunit: pdxS (V2W31_00090); pyridoxal 5'-phosphate synthase pdxT subunit: pdxT (V2W31_00095).
4-Amino-4-deoxychorismate => 4-Aminobenzoate. 4-Amino-4-deoxychorismate <=> 4-Aminobenzoate + Pyruvate (R05553, EC 4.1.3.38). Catalysed by 4-amino-4-deoxychorismate lyase: pabC (V2W31_00470).
Phylloquinone => Phylloquinol. Phylloquinone + NADH + H+ <=> Phylloquinol + NAD+ (R03816, EC 1.6.5.2). Catalysed by NAD(P)H dehydrogenase (quinone): wrbA (V2W31_07095).
Heme => Heme O. Heme + H2O + trans,trans-Farnesyl diphosphate <=> Heme O + Diphosphate (R07411, EC 2.5.1.141). Catalysed by heme o synthase: cyoE (V2W31_09230).
Heme O => Heme A. Heme O + H2O + 2 Acceptor <=> Heme A + 2 Reduced acceptor (R07412, EC 1.17.99.9). Catalysed by heme a synthase: V2W31_09225.
GTP => 7,8-Dihydroneopterin 3'-triphosphate. GTP + H2O <=> 7,8-Dihydroneopterin 3'-triphosphate + Formate (R00424, EC 3.5.4.16). Catalysed by GTP cyclohydrolase IA: folE.
7,8-Dihydroneopterin 3'-triphosphate => 6-Pyruvoyltetrahydropterin. 7,8-Dihydroneopterin 3'-triphosphate <=> 6-Pyruvoyltetrahydropterin + Triphosphate (R04286, EC 4.2.3.12). Catalysed by 6-pyruvoyltetrahydropterin/6-carboxytetrahydropterin synthase: V2W31_08875.
4-Methyl-5-(2-phosphooxyethyl)thiazole + 4-Amino-5-hydroxymethyl-2-methylpyrimidine diphosphate => Thiamin monophosphate. 4-Amino-5-hydroxymethyl-2-methylpyrimidine diphosphate + 4-Methyl-5-(2-phosphooxyethyl)thiazole <=> Diphosphate + Thiamin monophosphate (R03223, EC 2.5.1.3). Catalysed by thiamine-phosphate pyrophosphorylase: thiE.
Menaquinone => Menaquinol. Menaquinone + H+ + NADH <=> Menaquinol + NAD+ (R02964, EC 1.6.5.2). Catalysed by NAD(P)H dehydrogenase (quinone): wrbA.
NAD+ => NADP+. ATP + NAD+ <=> ADP + NADP+ (R00104, EC 2.7.1.23). Catalysed by NAD+ kinase: V2W31_08335, V2W31_17965.
Dihydrofolate <=> Folate. Dihydrofolate + NAD+ <=> Folate + NADH + H+ (R02235, EC 1.5.1.3). Catalysed by dihydrofolate reductase: V2W31_13650.
Folate => Tetrahydrofolate. Tetrahydrofolate + 2 NAD+ <=> Folate + 2 NADH + 2 H+ (R00937, EC 1.5.1.3). Catalysed by dihydrofolate reductase: V2W31_13650.
Tetrahydrofolate <=> THF-L-glutamate. ATP + Tetrahydrofolate + L-Glutamate <=> ADP + Orthophosphate + THF-L-glutamate (R00942, EC 6.3.2.17). Catalysed by dihydrofolate synthase / folylpolyglutamate synthase: V2W31_16490.
Folate => Tetrahydrofolate. Tetrahydrofolate + 2 NADP+ <=> Folate + 2 NADPH + 2 H+ (R00940, EC 1.5.1.3). Catalysed by dihydrofolate reductase: V2W31_13650.
Dihydrofolate <=> Folate. Dihydrofolate + NADP+ <=> Folate + NADPH + H+ (R02236, EC 1.5.1.3). Catalysed by dihydrofolate reductase: V2W31_13650.
UDP-glucuronate <=> UDP-D-galacturonate (R01385, EC 5.1.3.6). Catalysed by UDP-glucuronate 4-epimerase: V2W31_16700.
Thiamine => 5-(2-Hydroxyethyl)-4-methylthiazole + 4-Amino-5-hydroxymethyl-2-methylpyrimidine. Thiamine + H2O <=> 4-Amino-5-hydroxymethyl-2-methylpyrimidine + 5-(2-Hydroxyethyl)-4-methylthiazole + H+ (R02133, EC 3.5.99.2). Catalysed by thiaminase (transcriptional activator TenA): tenA (V2W31_12375).
4-Amino-5-hydroxymethyl-2-methylpyrimidine => 4-Amino-2-methyl-5-(phosphooxymethyl)pyrimidine. ATP + 4-Amino-5-hydroxymethyl-2-methylpyrimidine <=> ADP + 4-Amino-2-methyl-5-(phosphooxymethyl)pyrimidine (R03471, EC 2.7.1.49). Catalysed by hydroxymethylpyrimidine/phosphomethylpyrimidine kinase: thiD.
Enzyme N6-(dihydrolipoyl)lysine <=> Enzyme N6-(lipoyl)lysine. Enzyme N6-(dihydrolipoyl)lysine + NAD+ <=> Enzyme N6-(lipoyl)lysine + NADH + H+ (R07618, EC 1.8.1.4). Catalysed by dihydrolipoyl dehydrogenase: lpdA (V2W31_02380), lpdA (V2W31_09100), lpdA (V2W31_14795).
Pyridoxal <=> Pyridoxal phosphate. ATP + Pyridoxal <=> ADP + Pyridoxal phosphate (R00174, EC 2.7.1.35). Catalysed by pyridoxine kinase: pdxK (V2W31_22385).
L-Methionine => S-Adenosyl-L-methionine. Orthophosphate + Diphosphate + S-Adenosyl-L-methionine <=> ATP + L-Methionine + H2O (R00177, EC 2.5.1.6). Catalysed by S-adenosylmethionine synthetase: metK (V2W31_18385).
Nicotinate => Nicotinate D-ribonucleotide. Nicotinate D-ribonucleotide + Diphosphate + ADP + Orthophosphate <=> Nicotinate + 5-Phospho-alpha-D-ribose 1-diphosphate + ATP + H2O + H+ (R01724, EC 6.3.4.21). Catalysed by nicotinate phosphoribosyltransferase: V2W31_01645, V2W31_18140.
Cob(I)alamin => Cobamide coenzyme. ATP + Cob(I)alamin <=> Triphosphate + Cobamide coenzyme (R01492, EC 2.5.1.17). Catalysed by cob(I)alamin adenosyltransferase: V2W31_06735, V2W31_12675.
Pyridoxine <=> Pyridoxine phosphate. ATP + Pyridoxine <=> ADP + Pyridoxine phosphate (R01909, EC 2.7.1.35). Catalysed by pyridoxine kinase: pdxK.
3-(4-Hydroxyphenyl)pyruvate => Homogentisate. 3-(4-Hydroxyphenyl)pyruvate + Oxygen <=> Homogentisate + CO2 (R02521, EC 1.13.11.27). Catalysed by 4-hydroxyphenylpyruvate dioxygenase: hppD (V2W31_02385).
L-Cysteine => [Enzyme]-S-sulfanylcysteine. [Enzyme]-cysteine + L-Cysteine <=> [Enzyme]-S-sulfanylcysteine + L-Alanine (R07460, EC 2.8.1.7). Catalysed by cysteine desulfurase: V2W31_04500, V2W31_15860, V2W31_16070, V2W31_17995.
Octanoic acid => [Lipoyl-carrier protein E2]-N6-octanoyl-L-lysine. ATP + Octanoic acid + Lipoyl-carrier protein E2 <=> [Lipoyl-carrier protein E2]-N6-octanoyl-L-lysine + AMP + Diphosphate (R12429, EC 6.3.1.20). Catalysed by lipoate---protein ligase: V2W31_07695.
7,8-Dihydrobiopterin => Tetrahydrobiopterin. Tetrahydrobiopterin + NADP+ <=> 7,8-Dihydrobiopterin + NADPH + H+ (R11765, EC 1.5.1.3). Catalysed by dihydrofolate reductase: V2W31_13650.
THF-polyglutamate <=> THF-polyglutamate. ATP + THF-polyglutamate(n) + L-Glutamate <=> ADP + Orthophosphate + THF-polyglutamate(n+1) (R04241, EC 6.3.2.17). Catalysed by dihydrofolate synthase / folylpolyglutamate synthase: V2W31_16490.

Modules complete in this genome:
Riboflavin biosynthesis, plants and bacteria, GTP => riboflavin/FMN/FAD (M00125)
Tetrahydrofolate biosynthesis, GTP => THF (M00126)
Adenine ribonucleotide biosynthesis, IMP => ADP,ATP (M00049)
Pyrimidine ribonucleotide biosynthesis, UMP => UDP/UTP,CDP/CTP (M00052)
C1-unit interconversion, prokaryotes (M00140)
NAD biosynthesis, aspartate => quinolinate => NAD (M00115)
Menaquinone biosynthesis, chorismate (+ polyprenyl-PP) => menaquinol (M00116)
Pantothenate biosynthesis, valine/L-aspartate => pantothenate (M00119)
Coenzyme A biosynthesis, pantothenate => CoA (M00120)
Biotin biosynthesis, pimeloyl-ACP/CoA => biotin (M00123)
Biotin biosynthesis, BioW pathway, pimelate => pimeloyl-CoA => biotin (M00577)
Siroheme biosynthesis, glutamyl-tRNA => siroheme (M00846)
Lipoic acid biosynthesis, animals and bacteria, octanoyl-ACP => dihydrolipoyl-H => dihydrolipoyl-E2 (M00883)
Heme biosynthesis, bacteria, glutamyl-tRNA => coproporphyrin III => heme (M00926)
Pyridoxal phosphate biosynthesis, R5P + glyceraldehyde-3P + glutamine => pyridoxal-P (M00916)
